Alanine and Aspartate Metabolism in an organism or community that the file does not name
Subsystem of 158 (SBRG/bigg_models), a genome-scale metabolic model of an organism or community that the file does not name. It holds 10 reactions and 13 genes.

- L-Alanine <=> D-Alanine in the cytosol. Alanine racemase (EC 5.1.1.1), encoded by S1267 or S3578.
- H2O + Flavin adenine dinucleotide oxidized + D-Alanine => Pyruvate + Flavin adenine dinucleotide reduced + Ammonium in the cytosol. D-Amino acid dehydrogenase (EC 1.4.99.1), encoded by S1266.
- 2-Oxoglutarate + L-Alanine <=> Pyruvate + L-Glutamate in the cytosol. L-alanine transaminase (EC 2.6.1.2), encoded by S2501 or S2583.
- L-Aspartate + 2-Oxoglutarate <=> L-Glutamate + Oxaloacetate in the cytosol. Aspartate transaminase (EC 2.6.1.1), encoded by S0989.
- H2O + L-Asparagine => L-Aspartate + Ammonium in the periplasm. L-asparaginase (EC 3.5.1.1, 3.5.1.38, 3.5.5.4), encoded by S3157.
- L-Alanine + 3-Methyl-2-oxobutanoate => L-Valine + Pyruvate in the cytosol. VPAMT, encoded by S4153.
- L-Asparagine + H2O => L-Aspartate + Ammonium in the cytosol. L-asparaginase (EC 3.5.1.1, 3.5.1.38, 3.5.5.4), encoded by S1571 or S0821.
- H2O + L-Aspartate + L-Glutamine + ATP => L-Glutamate + Diphosphate + AMP + L-Asparagine + H+ in the cytosol. Asparagine synthase (glutamine-hydrolysing) (EC 6.3.5.4), encoded by S0630.
- L-Aspartate + Ammonium + ATP => H+ + Diphosphate + L-Asparagine + AMP in the cytosol. Asparagine synthetase (EC 6.3.1.1, 6.3.5.4), encoded by S3944.
- L-Aspartate => Ammonium + Fumarate in the cytosol. L-aspartase (EC 4.3.1.1), encoded by S4560.